One subsystem of AGORA2 Streptococcus agalactiae MRI Z1 205, a genome-scale metabolic model of Streptococcus agalactiae MRI Z1 205, version 2.01: 9 reactions and 12 genes.

reaction | equation | compartment | EC | gene rule | PMID
D-Glyceraldehyde 3-phosphate phosphatase | L-arginine + Glyceraldehyde 3-phosphate <-> H+ + L-N2-(2-Carboxyethyl)arginine + phosphate | cytosol | - | SAG0118_RS0105435 or murA [WP_000357877.1] or WP_001226242.1 or SAG0118_RS0105320 | -
Carboxylic Acid Dissociation | CO2 + H2O <-> H+ + Bicarbonate | cytosol | 4.2.1.1 | SAG0118_RS0104435 or (QOR44_RS02155 [WP_000683375.1] or WP_000214742.1) | -
S-Adenosyl-L-Methionine:tRNA Guanine N7-Methyltransferase; | tRNA-Containing-N7-Methylguanine + S-Adenosyl-L-homocysteine + H+ <-> tRNA-Guanine + S-Adenosyl-L-methionine | cytosol | 2.1.1.33 | WP_000176353.1 | -
alcohol:NAD+ oxidoreductase | 2-Hydroxymethylnaphthalene + NAD+ <-> 2-Naphthaldehyde + H+ + NADH | cytosol | - | SAG0118_RS0104735 or SAG0118_RS0104740 or QOR44_RS07990 [WP_001200719.1] | -
alcohol:NAD+ oxidoreductase | 1-Hydroxymethylnaphthalene + NAD+ <-> 1-Naphthaldehyde + H+ + NADH | cytosol | - | SAG0118_RS0104735 or SAG0118_RS0104740 or QOR44_RS07990 [WP_001200719.1] | -
primary_alcohol:NAD+ oxidoreductase | Primary alcohol + NAD+ <-> Aldehyde + H+ + NADH | cytosol | - | SAG0118_RS0104735 or SAG0118_RS0104740 or QOR44_RS07990 [WP_001200719.1] | -
Secondary_alcohol:NAD+ oxidoreductase | Secondary alcohol + NAD+ <-> H+ + Ketone + NADH | cytosol | - | QOR44_RS07990 [WP_001200719.1] or SAG0118_RS0104735 or SAG0118_RS0104740 | -
CTP:D-Tagatose 6-Phosphate 1-Phosphotransferase | D-tagatofuranose 6-phosphate(2-) + CTP <-> D-tagatofuranose 1,6-bisphosphate(4-) + CDP + H+ | cytosol | - | SAG0118_RS0106995 | -
ITP:D-Tagatose 6-Phosphate 1-Phosphotransferase | D-tagatofuranose 6-phosphate(2-) + ITP(3-) <-> D-tagatofuranose 1,6-bisphosphate(4-) + H+ + IDP(3-) | cytosol | - | SAG0118_RS0106995 | -

Subsystem: Miscellaneous